1,5-anhydrofructose degradation in an organism or community that the file does not name
Subsystem of L_lactis_NZ9000 (DriesClose/Validation-PaRMMoSaHN), a genome-scale metabolic model of an organism or community that the file does not name. It holds 7 reactions and 3 genes.

1. D-glucose-6-phosphate aldose-ketose-isomerase, EC 5.3.1.9
   D-glucose-6-phosphate ⇌ D-fructose-6-phosphate  (cytosol)
   Genes: KDHFCO_12730
   KEGG R00771; MetaNetX MNXR106678

2. D-mannose-6-phosphate aldose-ketose-isomerase, EC 5.3.1.8
   D-mannose-6-phosphate ⇌ D-fructose-6-phosphate  (cytosol)
   Genes: KDHFCO_09275
   KEGG R00772; MetaNetX MNXR106679

3. beta-D-Glucose 6-phosphate ketol-isomerase, EC 5.3.1.9
   beta-D-Glucose 6-phosphate ⇌ D-fructose-6-phosphate  (cytosol)
   Genes: KDHFCO_12730

4. ATP:D-mannose 6-phosphotransferase, EC 2.7.1.7
   ATP + D-Mannose → H+ + ADP + D-mannose-6-phosphate  (cytosol)
   Genes: KDHFCO_11945
   KEGG R01326; MetaNetX MNXR95795

5. D-mannose-6-phosphate aldose-ketose-isomerase, EC 5.3.1.8
   D-mannose-6-phosphate ⇌ 6-O-phosphonato-beta-D-fructofuranose  (cytosol)
   Genes: KDHFCO_09275

6. alpha-D-Glucose 6-phosphate ketol-isomerase, EC 5.3.1.9
   6-O-phosphonato-alpha-D-glucopyranose ⇌ 6-O-phosphonato-beta-D-fructofuranose  (cytosol)
   Genes: KDHFCO_12730

7. alpha-D-Glucose 6-phosphate ketol-isomerase, EC 5.3.1.9
   D-glucose-6-phosphate ⇌ beta-D-Glucose 6-phosphate  (cytosol)
   Genes: KDHFCO_12730

Genes: KDHFCO_12730, KDHFCO_09275, KDHFCO_11945